07_mko_biomass_model (xinlia/BuildGEM): Glycine and Serine Metabolism
Organism: Methylomonas koyamae
8 reactions.
The model file names no subsystems; reactions are grouped by the subsystem or pathway that their identifiers have in BiGG, VMH, KEGG or MetaCyc, so a group may be only a fragment of its pathway.

1. Glycerate kinase, EC 2.7.1.165, 2.7.1.31
   (R)-Glycerate + ATP → D-Glycerate 2-phosphate + ADP + H+  (cytosol)

2. Phosphoglycerate dehydrogenase, EC 1.1.1.95
   3-Phospho-D-glycerate + NAD+ → 3-Phosphohydroxypyruvate + H+ + NADH  (cytosol)

3. Phosphoserine transaminase, EC 2.6.1.52
   L-Glutamate + 3-Phosphohydroxypyruvate → 2-Oxoglutarate + O-Phospho-L-serine  (cytosol)

4. Phosphoserine phosphatase (L-serine), EC 3.1.3.3
   H2O + O-Phospho-L-serine → Phosphate + L-Serine  (cytosol)

5. L-serine deaminase, EC 4.3.1.15, 4.3.1.17, 4.3.1.19
   L-Serine → Ammonium + Pyruvate  (cytosol)

6. Glycine hydroxymethyltransferase, reversible, EC 2.1.2.1
   L-Serine + 5,6,7,8-Tetrahydrofolate ⇌ Glycine + H2O + 5,10-Methylenetetrahydrofolate  (cytosol)

7. Homoserine dehydrogenase  NADH   irreversible, EC 1.1.1.3
   L-Aspartate 4-semialdehyde + H+ + NADH → L-Homoserine + NAD+  (cytosol)

8. Alanine glyoxylate aminotransferase  irreversible, EC 2.6.1.44
   L-Alanine + Glyoxylate → Glycine + Pyruvate  (cytosol)